One subsystem of Lactobacillus oryzae JCM 18671 (Tjmoutinho/Lactobacillus), a genome-scale metabolic model of Secundilactobacillus oryzae JCM 18671: 16 reactions and 18 genes.
The model file names no subsystems; reactions are grouped by the subsystem or pathway that their identifiers have in BiGG, VMH, KEGG or MetaCyc, so a group may be only a fragment of its pathway.

1. ATP:L-glutamate 5-phosphotransferase, EC 2.7.2.11
   ATP + L-Glutamate <=> ADP + L-Glutamyl 5-phosphate  (cytosol)
   Genes: 1291743_._4_._peg_._845

2. L-glutamate-5-semialdehyde:NADP+ 5-oxidoreductase (phosphorylating), EC 1.2.1.41
   NADPH + H+ + L-Glutamyl 5-phosphate => NADP + Phosphate + L-Glutamate5-semialdehyde  (cytosol)
   Genes: 1291743_._4_._peg_._844

3. L-glutamate 5-semialdehyde dehydratase (spontaneous)
   L-Glutamate5-semialdehyde => H2O + H+ + 1-Pyrroline-5-carboxylate  (cytosol)

4. L-Proline:NADP+ 5-oxidoreductase, EC 1.5.1.2
   NADP + L-Proline <=> NADPH + 2 H+ + 1-Pyrroline-5-carboxylate  (cytosol)
   Genes: 1291743_._4_._peg_._1723

5. L-Proline:NAD+ 5-oxidoreductase, EC 1.5.1.2
   NAD + L-Proline <=> NADH + 2 H+ + 1-Pyrroline-5-carboxylate  (cytosol)
   Genes: 1291743_._4_._peg_._1723

6. L-Ornithine:2-oxo-acid aminotransferase, EC 2.6.1.13
   L-Glutamate + L-Glutamate5-semialdehyde => 2-Oxoglutarate + Ornithine  (cytosol)

7. L-ornithine carboxy-lyase (putrescine-forming), EC 4.1.1.17
   Ornithine + H+ => CO2 + Putrescine  (cytosol)
   Genes: 1291743_._4_._peg_._2400 or 1291743_._4_._peg_._2401

8. Carbamoyl-phosphate:L-ornithine carbamoyltransferase, EC 2.1.3.3
   Ornithine + Carbamoylphosphate => Phosphate + H+ + Citrulline  (cytosol)
   Genes: 1291743_._4_._peg_._1255 or 1291743_._4_._peg_._1256 or 1291743_._4_._peg_._551 or 1291743_._4_._peg_._552

9. gamma-glutamyl-gamma aminobutyric acid dehydrogenase, EC 1.2.1.-
   H2O + NADP + gamma-glutamyl-gamma-butyraldehyde => NADPH + 2 H+ + gamma-Glutamyl-GABA  (cytosol)
   Genes: 1291743_._4_._peg_._1522 or 1291743_._4_._peg_._1523

10. L-Arginine iminohydrolase, EC 3.5.3.6
   H2O + L-Arginine => NH3 + Citrulline  (cytosol)
   Genes: 1291743_._4_._peg_._550 or 1291743_._4_._peg_._550

11. 4-Guanidinobutanoate amidinohydrolase, EC 3.5.3.7
   H2O + 4-Guanidinobutanoate <=> Urea + GABA  (cytosol)
   Genes: 1291743_._4_._peg_._2580 or 1291743_._4_._peg_._2581

12. L-Arginine amidinohydrolase, EC 3.5.3.1
   H2O + L-Arginine => Ornithine + Urea  (cytosol)
   Genes: 1291743_._4_._peg_._1892

13. 4-aminobutanal:NAD+ 1-oxidoreductase, EC 1.2.1.-, 1.2.1.19, 1.2.1.3
   H2O + NAD + 4-Aminobutanal => NADH + 2 H+ + GABA  (cytosol)
   Genes: 1291743_._4_._peg_._1522 or 1291743_._4_._peg_._1523

14. rxn05126, EC 1.2.1.-
   H2O + NAD + gamma-glutamyl-gamma-butyraldehyde => NADH + 2 H+ + gamma-Glutamyl-GABA  (cytosol)
   Genes: 1291743_._4_._peg_._1522 or 1291743_._4_._peg_._1523

15. N2-succinyl-L-arginine iminohydrolase (decarboxylating), EC 2.6.1.69, 3.5.3.23
   2 H2O + 2 H+ + N2-Succinyl-L-arginine => CO2 + 2 NH3 + N2-Succinyl-L-ornithine  (cytosol)
   Genes: 1291743_._4_._peg_._550

16. Agmatine iminohydrolase, EC 3.5.3.12
   H2O + Agmatine => NH3 + N-Carbamoylputrescine  (cytosol)
   Genes: 1291743_._4_._peg_._711 or 1291743_._4_._peg_._712 or 1291743_._4_._peg_._713

Genes: 1291743_._4_._peg_._845, 1291743_._4_._peg_._2400, 1291743_._4_._peg_._2401, 1291743_._4_._peg_._1522, 1291743_._4_._peg_._1523, 1291743_._4_._peg_._550, 1291743_._4_._peg_._2580, 1291743_._4_._peg_._2581, 1291743_._4_._peg_._1892, 1291743_._4_._peg_._1723, 1291743_._4_._peg_._844, 1291743_._4_._peg_._711, 1291743_._4_._peg_._712, 1291743_._4_._peg_._713, 1291743_._4_._peg_._1255, 1291743_._4_._peg_._1256, 1291743_._4_._peg_._551, 1291743_._4_._peg_._552

Subsystem: Arginine and proline metabolism